Phenylpropanoid biosynthesis in Bacillus cereus VD022
Subsystem of AGORA2 Bacillus cereus VD022, a genome-scale metabolic model of Bacillus cereus VD022, version 2.01. It holds 4 reactions and 2 genes.

1. Coniferyl aldehyde:NADP oxidoreductase
   Coniferaldehyde + Water + Nicotinamide adenine dinucleotide phosphate ⇌ Ferulate + 2 proton + Nicotinamide adenine dinucleotide phosphate - reduced  (cytosol)
   Genes: WP_000547869.1 or IC1_RS02090

2. Coniferyl aldehyde:NAD oxidoreductase
   Coniferaldehyde + Water + Nicotinamide adenine dinucleotide ⇌ Ferulate + 2 proton + Nicotinamide adenine dinucleotide - reduced  (cytosol)
   Genes: WP_000547869.1 or IC1_RS02090

3. sinapoyl aldehyde:NADP oxidoreductase
   Water + Nicotinamide adenine dinucleotide phosphate + Sinapaldehyde ⇌ 2 proton + Nicotinamide adenine dinucleotide phosphate - reduced + Sinapate  (cytosol)
   Genes: WP_000547869.1 or IC1_RS02090

4. sinapoyl aldehyde:NAD oxidoreductase
   Water + Nicotinamide adenine dinucleotide + Sinapaldehyde ⇌ 2 proton + Nicotinamide adenine dinucleotide - reduced + Sinapate  (cytosol)
   Genes: IC1_RS02090 or WP_000547869.1